peptidoglycan maturation (meso-diaminopimelate containing) in an organism or community that the file does not name
Subsystem of B_fragilis_NCTC9343 (cumbof/muODE), a genome-scale metabolic model of an organism or community that the file does not name. It holds 5 reactions and 2 genes.

- H2O + two linked disacharide pentapeptide murein units (uncrosslinked, middle of chain) ⇌ D-Alanine + two linked disacharide pentapeptide and tetrapeptide murein units (uncrosslinked, middle of chain) in the cytosol. murein D,D-carboxypeptidase (murein5p5p) (periplasm) (EC 3.4.16.4), encoded by NC_003228_3_2189 or NC_003228_3_3842.
- D-Alanine + two disacharide linked murein units, tetrapeptide corsslinked tetrapeptide (A2pm->D-ala) (middle of chain) → H2O + two disacharide linked murein units, pentapeptide crosslinked tetrapeptide (A2pm->D-ala) (middle of chain) in the cytosol. murein D,D-carboxypeptidase (murein5px4p) (periplasm) (EC 3.4.16.4), encoded by NC_003228_3_2189 or NC_003228_3_3842.
- D-Alanine + three disacharide linked murein units (tetrapeptide crosslinked tetrapeptide (A2pm->D-ala) & tetrapeptide corsslinked tetrapeptide (A2pm->D-ala)) (middle of chain) → H2O + three disacharide linked murein units (pentapeptide crosslinked tetrapeptide (A2pm->D-ala) tetrapeptide corsslinked tetrapeptide (A2pm->D-ala)) (middle of chain) in the cytosol. murein D,D-carboxypeptidase (murein5px4px4p) (periplasm) (EC 3.4.16.4), encoded by NC_003228_3_2189 or NC_003228_3_3842.
- H2O + two linked disacharide pentapeptide and tetrapeptide murein units (uncrosslinked, middle of chain) ⇌ D-Alanine + two linked disacharide tetrapeptide murein units (uncrosslinked, middle of chain) in the cytosol. murein D,D-carboxypeptidase (murein5p4p) (periplasm) (EC 3.4.16.4), encoded by NC_003228_3_2189 or NC_003228_3_3842.
- H2O + two linked disacharide pentapeptide and tripeptide murein units (uncrosslinked, middle of chain) ⇌ D-Alanine + two linked disacharide tetrapeptide and tripeptide murein units (uncrosslinked, middle of chain) in the cytosol. murein D,D-carboxypeptidase (murein5p3p) (periplasm) (EC 3.4.16.4), encoded by NC_003228_3_2189 or NC_003228_3_3842.